One subsystem of 698957.3 (emmamglass/bacterialvaginosis_interactions), a genome-scale metabolic model of Gardnerella vaginalis 1500E: 3 reactions and 3 genes.
The model file names no subsystems; reactions are grouped by the subsystem or pathway that their identifiers have in BiGG, VMH, KEGG or MetaCyc, so a group may be only a fragment of its pathway.
The model names genes by KEGG entries, such as gvh:HMPREF9231_0053. These are probably homologs, not this organism's own genes.

reaction | equation | compartment | EC | gene rule | PMID
Hexokinase | ATP + D-Glucose <=> ADP + H+ + D-glucose-6-phosphate | cytosol | 2.7.1.1, 2.7.1.2 | gvh:HMPREF9231_0053 | -
1D-myo-inositol-3-phosphate lyase (isomerizing) | 6-O-phosphonato-alpha-D-glucopyranose => Inositol 3-phosphate | cytosol | 5.5.1.4 | gva:HMPREF0424_1276 | -
Myo-Inositol-1(Or 4)-Monophosphatase | Inositol 3-phosphate + H2O => Phosphate + L-Inositol | cytosol | 3.1.3.25 | gva:HMPREF0424_0896 | -

Subsystem: Streptomycin biosynthesis